Glycine, serine and threonine metabolism - Lacticaseibacillus rhamnosus LOCK900
KEGG pathway lro00260
Organism: Lacticaseibacillus rhamnosus LOCK900 (Prokaryotes > Bacteria > Bacilli > Lacticaseibacillus)
The steps and any description are KEGG's general ones. This genome's genes are matched to them by orthology.
Class: Metabolism > Amino acid metabolism

Threonine biosynthesis, aspartate => homoserine => threonine (module M00018, complete in this genome)
1) L-Aspartate => 4-Phospho-L-aspartate. ATP + L-Aspartate <=> ADP + 4-Phospho-L-aspartate (R00480, EC 2.7.2.4). Catalysed by aspartate kinase: LOCK900_0099, LOCK900_2117.
2) 4-Phospho-L-aspartate => L-Aspartate 4-semialdehyde. L-Aspartate 4-semialdehyde + Orthophosphate + NADP+ <=> 4-Phospho-L-aspartate + NADPH + H+ (R02291, EC 1.2.1.11). Catalysed by aspartate-semialdehyde dehydrogenase: LOCK900_0101.
3) L-Aspartate 4-semialdehyde <=> L-Homoserine. L-Homoserine + NAD+ <=> L-Aspartate 4-semialdehyde + NADH + H+ (R01773, EC 1.1.1.3). Catalysed by homoserine dehydrogenase: LOCK900_2116. Alternatively: L-Homoserine + NADP+ <=> L-Aspartate 4-semialdehyde + NADPH + H+ (R01775, EC 1.1.1.3). Catalysed by homoserine dehydrogenase: LOCK900_2116.
4) L-Homoserine => O-Phospho-L-homoserine. ATP + L-Homoserine <=> ADP + O-Phospho-L-homoserine (R01771, EC 2.7.1.39). Catalysed by homoserine kinase: LOCK900_2114.
5) O-Phospho-L-homoserine => L-Threonine. O-Phospho-L-homoserine + H2O <=> L-Threonine + Orthophosphate (R01466, EC 4.2.3.1). Catalysed by threonine synthase: LOCK900_2115.

Further reactions
  Glycine <=> L-Serine. 5,10-Methylenetetrahydrofolate + Glycine + H2O <=> Tetrahydrofolate + L-Serine (R00945, EC 2.1.2.1). Catalysed by glycine hydroxymethyltransferase: LOCK900_1138.
  L-Serine => Pyruvate. L-Serine <=> Pyruvate + Ammonia (R00220, EC 4.3.1.17). Catalysed by L-serine dehydratase: LOCK900_1182, LOCK900_1183.
  3-Phospho-D-glycerate <=> 3-Phosphonooxypyruvate. 3-Phospho-D-glycerate + NAD+ <=> 3-Phosphonooxypyruvate + NADH + H+ (R01513, EC 1.1.1.95). Catalysed by D-3-phosphoglycerate dehydrogenase / 2-oxoglutarate reductase: LOCK900_0386.
  Dihydrolipoylprotein => Lipoylprotein. Dihydrolipoylprotein + NAD+ <=> Lipoylprotein + NADH + H+ (R03815, EC 1.8.1.4). Catalysed by dihydrolipoyl dehydrogenase: LOCK900_1292.
  L-Serine => L-Tryptophan. L-Serine + Indoleglycerol phosphate <=> L-Tryptophan + D-Glyceraldehyde 3-phosphate + H2O (R02722, EC 4.2.1.20). Catalysed by tryptophan synthase alpha chain: LOCK900_0082; tryptophan synthase beta chain: LOCK900_0083.
  2-Phospho-D-glycerate <=> 3-Phospho-D-glycerate (R01518, EC 5.4.2.11). Catalysed by 2,3-bisphosphoglycerate-dependent phosphoglycerate mutase: LOCK900_2099, LOCK900_2315.

Modules complete in this genome
  Threonine biosynthesis, aspartate => homoserine => threonine (M00018)
